Valine, leucine and isoleucine biosynthesis in Sinorhizobium meliloti (strain SM11)
Subsystem of Path2Models BMID000000142306, a genome-scale metabolic model of Sinorhizobium meliloti (strain SM11). It holds 24 reactions and 22 genes.
The model assigns no subsystems; reactions are grouped by the KEGG pathway of their KEGG reaction, so a group may be only a fragment of its pathway. Arrows are two-way because the pipeline did not curate directions.

1. R03898, EC 4.2.1.35
   H2O + citraconate(2-) <-> D-erythro-3-methylmalate(2-)  (intracellular)
   Genes: SM11_chr3303 or SM11_chr3333

2. (2R,3S)-3-methylmalate:NAD+ oxidoreductase, EC 1.1.1.85, 1.1.1.n5
   NADH(2-) + CO(2) + 2-oxobutanoate <-> D-erythro-3-methylmalate(2-) + NAD(+)  (intracellular)
   Genes: SM11_chr3433

3. 3-Isopropylmalate:NAD+ oxidoreductase, EC 1.1.1.85
   H(+) + NADH(2-) + (2S)-2-isopropyl-3-oxosuccinate(2-) <-> NAD(+) + (2R,3S)-3-isopropylmalate(2-)  (intracellular)
   Genes: SM11_chr3433

4. 3-Isopropylmalate hydro-lyase, EC 4.2.1.33
   (2R,3S)-3-isopropylmalate(2-) <-> 2-isopropylmaleate(2-) + H2O  (intracellular)
   Genes: SM11_chr3303 or SM11_chr3333

5. 2-Isopropylmalate hydro-lyase, EC 4.2.1.33
   (2S)-2-isopropylmalate(2-) <-> 2-isopropylmaleate(2-) + H2O  (intracellular)
   Genes: SM11_chr3303 or SM11_chr3333

6. L-leucine:NAD+ oxidoreductase (deaminating), EC 1.4.1.9
   H(+) + NADH(2-) + NH4(+) + 4-methyl-2-oxopentanoate <-> L-leucine zwitterion + H2O + NAD(+)  (intracellular)
   Genes: SM11_chr0630 or SM11_chr3695

7. L-Leucine:2-oxoglutarate aminotransferase, EC 2.6.1.42, 2.6.1.6, 2.6.1.67
   4-methyl-2-oxopentanoate + L-glutamate <-> L-leucine zwitterion + 2-oxoglutarate  (intracellular)
   Genes: SM11_chr0630 or SM11_chr3695

8. L-Valine:2-oxoglutarate aminotransferase, EC 2.6.1.42, 2.6.1.6
   3-methyl-2-oxobutanoate + L-glutamate <-> L-valine zwitterion + 2-oxoglutarate  (intracellular)
   Genes: SM11_chr0630 or SM11_chr3695

9. L-Isoleucine:2-oxoglutarate aminotransferase, EC 2.6.1.42, 2.6.1.67
   2-oxoglutarate + L-isoleucine zwitterion <-> (S)-3-methyl-2-oxovalerate + L-glutamate  (intracellular)
   Genes: SM11_chr0630 or SM11_chr3695

10. (R)-2,3-Dihydroxy-3-methylpentanoate hydro-lyase, EC 4.2.1.9
   H2O + (S)-3-methyl-2-oxovalerate <-> (2R,3R)-2,3-dihydroxy-3-methylpentanoate  (intracellular)
   Genes: SM11_chr0475 or SM11_chr2994 or SM11_chr3579 or SM11_pC1613 or SM11_pD0415 or SM11_pD1479

11. (R)-2,3-Dihydroxy-3-methylpentanoate:NADP+ oxidoreductase (isomerizing), EC 1.1.1.86
   H(+) + (R)-3-hydroxy-3-methyl-2-oxopentanoate + NADPH <-> (2R,3R)-2,3-dihydroxy-3-methylpentanoate + NADP(+)  (intracellular)
   Genes: SM11_chr1254

12. (R)-2,3-Dihydroxy-3-methylbutanoate:NADP+ oxidoreductase (isomerizing), EC 1.1.1.86
   H(+) + 3-hydroxy-3-methyl-2-oxobutanoate + NADPH <-> NADP(+) + 2,3-dihydroxy-3-methylbutanoate  (intracellular)
   Genes: SM11_chr1254

13. 2,3-Dihydroxy-3-methylbutanoate hydro-lyase, EC 4.2.1.9
   2,3-dihydroxy-3-methylbutanoate <-> H2O + 3-methyl-2-oxobutanoate  (intracellular)
   Genes: SM11_chr0475 or SM11_chr2994 or SM11_chr3579 or SM11_pC1613 or SM11_pD0415 or SM11_pD1479

14. acetyl-CoA:3-methyl-2-oxobutanoate C-acetyltransferase (thioester-hydrolysing, carboxymethyl-forming), EC 2.3.3.13, 4.1.3.12
   H2O + acetyl-CoA(4-) + 3-methyl-2-oxobutanoate <-> H(+) + CoA + (2S)-2-isopropylmalate(2-)  (intracellular)
   Genes: SM11_chr0781 or SM11_chr0800

15. L-Valine:pyruvate aminotransferase, EC 2.6.1.66
   3-methyl-2-oxobutanoate + L-alanine zwitterion <-> L-valine zwitterion + pyruvate  (intracellular)
   Genes: SM11_chr0630 or SM11_chr3695

16. pyruvate:2-oxobutanoate acetaldehydetransferase (decarboxylating), EC 2.2.1.6, 4.1.3.18
   H(+) + 2-oxobutanoate + pyruvate <-> (S)-2-hydroxy-2-ethyl-3-oxobutanoate + CO(2)  (intracellular)
   Genes: SM11_chr0193 or SM11_chr1112 or SM11_chr1205 or SM11_chr1206 or SM11_pC0439

17. (S)-2-Aceto-2-hydroxybutanoate:NADP+ oxidoreductase (isomerizing), EC 1.1.1.86, 5.4.99.3
   (S)-2-hydroxy-2-ethyl-3-oxobutanoate <-> (R)-3-hydroxy-3-methyl-2-oxopentanoate  (intracellular)
   Genes: SM11_chr1254

18. pyruvate:pyruvate acetaldehydetransferase (decarboxylating), EC 2.2.1.6, 4.1.3.18
   H(+) + 2 pyruvate <-> CO(2) + 2-acetyllactate  (intracellular)
   Genes: SM11_chr0193 or SM11_chr1112 or SM11_chr1205 or SM11_chr1206 or SM11_pC0439

19. 2-Acetolactate methylmutase, EC 1.1.1.86, 5.4.99.3
   3-hydroxy-3-methyl-2-oxobutanoate <-> 2-acetyllactate  (intracellular)
   Genes: SM11_chr1254

20. R01652, EC 1.1.1.85
   H(+) + (2S)-2-isopropyl-3-oxosuccinate(2-) <-> CO(2) + 4-methyl-2-oxopentanoate  (intracellular)
   Genes: SM11_chr3433

21. L-Valine:NAD+ oxidoreductase(deaminating), EC 1.4.1.23, 1.4.1.9
   H(+) + NADH(2-) + NH4(+) + 3-methyl-2-oxobutanoate <-> L-valine zwitterion + H2O + NAD(+)  (intracellular)
   Genes: SM11_chr0630 or SM11_chr3695

22. L-Isoleucine:NAD+ oxidoreductase(deaminating), EC 1.4.1.9
   H2O + L-isoleucine zwitterion + NAD(+) <-> H(+) + NADH(2-) + NH4(+) + (S)-3-methyl-2-oxovalerate  (intracellular)
   Genes: SM11_chr0630 or SM11_chr3695

23. L-threonine ammonia-lyase (2-oxobutanoate-forming), EC 4.3.1.19
   NH4(+) + 2-oxobutanoate <-> L-threonine zwitterion  (intracellular)
   Genes: SM11_chr1864 or SM11_pC0602 or SM11_pD1190

24. (R)-2-Methylmalate hydro-lyase, EC 4.2.1.35
   H2O + citraconate(2-) <-> D-citramalate(2-)  (intracellular)
   Genes: SM11_chr3303 or SM11_chr3333